One subsystem of AGORA2 Salmonella enterica subsp enterica serovar Agona str 24 H 04, a genome-scale metabolic model of Salmonella enterica subsp enterica serovar Agona str 24 H 04, version 2.01: 4 reactions and 2 genes.

reaction | equation | compartment | EC | gene rule | PMID
Coniferyl aldehyde:NADP oxidoreductase | Coniferaldehyde + H2O + NADP+ <=> Ferulate + 2 H+ + NADPH | cytosol | - | WP_000173208.1 or SA24_RS16615 | -
Coniferyl aldehyde:NAD oxidoreductase | Coniferaldehyde + H2O + NAD+ <=> Ferulate + 2 H+ + NADH | cytosol | - | SA24_RS16615 or WP_000173208.1 | -
sinapoyl aldehyde:NADP oxidoreductase | H2O + NADP+ + Sinapaldehyde <=> 2 H+ + NADPH + Sinapate | cytosol | - | WP_000173208.1 or SA24_RS16615 | -
sinapoyl aldehyde:NAD oxidoreductase | H2O + NAD+ + Sinapaldehyde <=> 2 H+ + NADH + Sinapate | cytosol | - | WP_000173208.1 or SA24_RS16615 | -

Genes: WP_000173208.1, SA24_RS16615

Subsystem: Phenylpropanoid biosynthesis